halo_metacycmodel_60 (Halo-GEM): L-histidine degradation I
Organism: an organism that the file does not name
3 reactions and 3 genes.

reaction | equation | compartment | EC | gene rule | PMID
HISTIDINE-AMMONIA-LYASE-RXN: histidase | L-histidine -> ammonium + urocanate | system | 4.3.1.3 | g0497 | -
UROCANATE-HYDRATASE-RXN: urocanase | urocanate + H2O -> 4-imidazolone-5-propanoate | system | 4.2.1.49 | g0496 | -
IMIDAZOLONEPROPIONASE-RXN: imidazolone-5-propionate hydrolase;imidazole propionase;imidazolonepropionase | 4-imidazolone-5-propanoate + H2O -> N-formimino-L-glutamate | system | 3.5.2.7 | g0494 | 16990261